A KEGG organism pathway
Organism: Methylomonas sp. UP202 (Prokaryotes > Bacteria > other Gammaproteobacteria > Methylomonas)
Genes are placed on KEGG's reference pathway by orthology. The organism may not use every step.
Only part of this genome's gene assignments is listed here.

Reaction sequence 1
1. 3-Phospho-D-glycerate => 3-Phosphonooxypyruvate. 3-Phospho-D-glycerate + NAD+ <=> 3-Phosphonooxypyruvate + NADH + H+ (R01513, EC 1.1.1.95). Catalysed by D-3-phosphoglycerate dehydrogenase / 2-oxoglutarate reductase: serA (QC632_20335).
2. 3-Phosphonooxypyruvate => O-Phospho-L-serine. O-Phospho-L-serine + 2-Oxoglutarate <=> 3-Phosphonooxypyruvate + L-Glutamate (R04173, EC 2.6.1.52). Catalysed by phosphoserine aminotransferase: serC (QC632_11355).
3. O-Phospho-L-serine => L-Serine. O-Phospho-L-serine + H2O <=> L-Serine + Orthophosphate (R00582, EC 3.1.3.3). Catalysed by phosphoserine phosphatase: QC632_20330.

Reaction sequence 2
1. Methane => Methanol. Methane + Oxygen + NADH + H+ <=> Methanol + NAD+ + H2O (R01142, EC 1.14.13.25). Catalysed by methane monooxygenase component A alpha chain: QC632_23885; methane monooxygenase component A beta chain: QC632_23880; methane monooxygenase component A gamma chain: QC632_23870; methane monooxygenase component C: QC632_23860. Alternatively: Methane + Hydroquinone + Oxygen <=> Methanol + Quinone + H2O (R09518, EC 1.14.18.3). Catalysed by methane monooxygenase subunit A: amoA (QC632_01800), amoA (QC632_09915); methane/ammonia monooxygenase subunit B: amoB (QC632_01805), amoB (QC632_09920); methane/ammonia monooxygenase subunit C: amoC (QC632_01795), amoC (QC632_09925).
2. Methanol => Formaldehyde. Methanol + 2 Ferricytochrome cL <=> Formaldehyde + 2 Ferrocytochrome cL + 2 H+ (R01146, EC 1.1.2.10, 1.1.2.7). Catalysed by methanol dehydrogenase (cytochrome c) subunit 1: QC632_14615; methanol dehydrogenase (cytochrome c) subunit 2: QC632_14600; lanthanide-dependent methanol dehydrogenase: QC632_01130, QC632_20185.

Reaction sequence 3 (genes listed for only part of it)
1. Glycine => L-Serine. 5,10-Methylenetetrahydrofolate + Glycine + H2O <=> Tetrahydrofolate + L-Serine (R00945, EC 2.1.2.1). Catalysed by glycine hydroxymethyltransferase: glyA (QC632_10010).
2. L-Serine => Hydroxypyruvate. L-Serine + Glyoxylate <=> Hydroxypyruvate + Glycine (R00588, EC 2.6.1.45). Catalysed by alanine-glyoxylate transaminase / serine-glyoxylate transaminase / serine-pyruvate transaminase: QC632_17205.
3. Hydroxypyruvate => D-Glycerate. Reaction R01388.
4. D-Glycerate => 2-Phospho-D-glycerate. D-Glycerate + ATP <=> 2-Phospho-D-glycerate + ADP (R08572, EC 2.7.1.165). Catalysed by glycerate 2-kinase: QC632_10015.
5. 2-Phospho-D-glycerate <=> Phosphoenolpyruvate. 2-Phospho-D-glycerate <=> Phosphoenolpyruvate + H2O (R00658, EC 4.2.1.11). Catalysed by enolase 1/2/3: eno (QC632_04980).
6. Phosphoenolpyruvate => Oxaloacetate. Orthophosphate + Oxaloacetate <=> H2O + Phosphoenolpyruvate + CO2 (R00345, EC 4.1.1.31). Catalysed by phosphoenolpyruvate carboxylase: ppc (QC632_05585).
7. Oxaloacetate => (S)-Malate. (S)-Malate + NAD+ <=> Oxaloacetate + NADH + H+ (R00342, EC 1.1.1.37). Catalysed by malate dehydrogenase: QC632_10025.
8. (S)-Malate => L-Malyl-CoA. ATP + (S)-Malate + CoA <=> ADP + Orthophosphate + L-Malyl-CoA (R01256, EC 6.2.1.9). Catalysed by malate-CoA ligase subunit alpha: sucD (QC632_17130); malate-CoA ligase subunit beta: QC632_17135.
9. L-Malyl-CoA => Glyoxylate. L-Malyl-CoA <=> Acetyl-CoA + Glyoxylate (R00473, EC 4.1.3.24). Catalysed by malyl-CoA/(S)-citramalyl-CoA lyase: QC632_17140.
10. Glyoxylate => Glycine. Reaction R00588 (QC632_17205), as in step 2 of reaction sequence 3.

Reaction sequence 4 (genes listed for only part of it)
1. D-Ribulose 5-phosphate + Formaldehyde <=> D-arabino-Hex-3-ulose 6-phosphate (R05338, EC 4.1.2.43). Catalysed by 3-hexulose-6-phosphate synthase: hxlA (QC632_02105), hxlA (QC632_21630).
2. D-arabino-Hex-3-ulose 6-phosphate <=> D-Fructose 6-phosphate (R05339, EC 5.3.1.27). Catalysed by 6-phospho-3-hexuloisomerase: hxlB (QC632_02110).
3. D-Fructose 6-phosphate => D-Fructose 1,6-bisphosphate. Reaction R00756.
4. D-Fructose 1,6-bisphosphate <=> D-Glyceraldehyde 3-phosphate. D-Fructose 1,6-bisphosphate <=> Glycerone phosphate + D-Glyceraldehyde 3-phosphate (R01068, EC 4.1.2.13). Catalysed by fructose-bisphosphate aldolase, class II: fbaA (QC632_02130), fba (QC632_06900).

Reaction sequence 5 (genes listed for only part of it)
1. D-Glyceraldehyde 3-phosphate => (5-Formylfuran-3-yl)methyl phosphate. (5-Formylfuran-3-yl)methyl phosphate + Orthophosphate + 2 H2O <=> 2 D-Glyceraldehyde 3-phosphate (R10935, EC 4.2.3.153). Catalysed by (5-formylfuran-3-yl)methyl phosphate synthase: QC632_09495.
2. (5-Formylfuran-3-yl)methyl phosphate => [5-(Aminomethyl)furan-3-yl]methyl phosphate. Reaction R11038.
3. [5-(Aminomethyl)furan-3-yl]methyl phosphate => [5-(Aminomethyl)furan-3-yl]methyl diphosphate. Reaction R11039.
4. New starting compound: L-Tyrosine => Tyramine. Reaction R00736.
5. Tyramine => gamma-Glutamyltyramine. ATP + Tyramine + L-Glutamate <=> ADP + Orthophosphate + gamma-Glutamyltyramine (R10902, EC 6.3.4.24). Catalysed by tyramine---L-glutamate ligase: QC632_16080.
6. [5-(Aminomethyl)furan-3-yl]methyl diphosphate + gamma-Glutamyltyramine => (4-{4-[2-(gamma-L-Glutamylamino)ethyl]phenoxymethyl}furan-2-yl)methanamine. [5-(Aminomethyl)furan-3-yl]methyl diphosphate + gamma-Glutamyltyramine <=> (4-{4-[2-(gamma-L-Glutamylamino)ethyl]phenoxymethyl}furan-2-yl)methanamine + Diphosphate (R11040, EC 2.5.1.131). Catalysed by (4-(4-[2-(gamma-L-glutamylamino)ethyl]phenoxymethyl)furan-2-yl)methanamine synthase: QC632_16075.

Further reactions
* CO2 => Formylmethanofuran. Formylmethanofuran + 2 Oxidized ferredoxin + H2O <=> Methanofuran + 2 Reduced ferredoxin + CO2 + 2 H+ (R03015, EC 1.2.7.12). Catalysed by formylmethanofuran dehydrogenase subunit A: QC632_06010, QC632_17040; formylmethanofuran dehydrogenase subunit B: QC632_06015; formylmethanofuran dehydrogenase subunit C: QC632_06000.
* Formylmethanofuran => 5-Formyl-5,6,7,8-tetrahydromethanopterin. Formylmethanofuran + 5,6,7,8-Tetrahydromethanopterin <=> Methanofuran + 5-Formyl-5,6,7,8-tetrahydromethanopterin (R03390, EC 2.3.1.101). Catalysed by formylmethanofuran--tetrahydromethanopterin N-formyltransferase: fhcD (QC632_06005).
* 5-Formyl-5,6,7,8-tetrahydromethanopterin <=> 5,10-Methenyltetrahydromethanopterin. 5,10-Methenyltetrahydromethanopterin + H2O <=> 5-Formyl-5,6,7,8-tetrahydromethanopterin + H+ (R03464, EC 3.5.4.27). Catalysed by methenyltetrahydromethanopterin cyclohydrolase: mch (QC632_16105).
* Acetate <=> Acetyl phosphate. ATP + Acetate <=> ADP + Acetyl phosphate (R00315, EC 2.7.2.1). Catalysed by acetate kinase: QC632_16880.
* Acetyl phosphate <=> Acetyl-CoA. Acetyl-CoA + Orthophosphate <=> CoA + Acetyl phosphate (R00230, EC 2.3.1.8). Catalysed by phosphate acetyltransferase: pta (QC632_16870).
* Acetate <=> Acetyl-CoA. ATP + Acetate + CoA <=> AMP + Diphosphate + Acetyl-CoA (R00235, EC 6.2.1.1). Catalysed by acetyl-CoA synthetase: acs (QC632_10605).
* (2R)-3-Sulfolactate => 3-Sulfopyruvate. (2R)-3-Sulfolactate + NAD+ <=> 3-Sulfopyruvate + NADH + H+ (R07136, EC 1.1.1.37). Catalysed by malate dehydrogenase: QC632_10025.
* D-Fructose 1,6-bisphosphate => D-Fructose 6-phosphate. D-Fructose 1,6-bisphosphate + H2O <=> D-Fructose 6-phosphate + Orthophosphate (R00762, EC 3.1.3.11). Catalysed by fructose-1,6-bisphosphatase I: QC632_15870.
* L-Serine => 5,10-Methylenetetrahydromethanopterin. L-Serine + 5,6,7,8-Tetrahydromethanopterin <=> 5,10-Methylenetetrahydromethanopterin + Glycine + H2O (R09099, EC 2.1.2.1). Catalysed by glycine hydroxymethyltransferase: glyA.
* 5,10-Methylenetetrahydromethanopterin => 5,10-Methenyltetrahydromethanopterin. 5,10-Methylenetetrahydromethanopterin + NADP+ <=> 5,10-Methenyltetrahydromethanopterin + NADPH (R08059, EC 1.5.1.-). Catalysed by methylenetetrahydrofolate/methylenetetrahydromethanopterin dehydrogenase (NADP+): QC632_10020; methylene-tetrahydromethanopterin dehydrogenase: QC632_19270.
* 2-Phospho-D-glycerate <=> 3-Phospho-D-glycerate (R01518, EC 5.4.2.12). Catalysed by 2,3-bisphosphoglycerate-independent phosphoglycerate mutase: gpmI (QC632_06895).
* Formate => CO2. Formate + NAD+ <=> H+ + CO2 + NADH (R00519, EC 1.17.1.9). Catalysed by formate dehydrogenase major subunit: fdhF (QC632_06365), fdhF (QC632_19415); formate dehydrogenase subunit delta: QC632_06370, QC632_19425.
* Formylmethanofuran => Formate. Formylmethanofuran + H2O <=> Formate + Methanofuran (R08060, EC 1.2.7.12). Catalysed by formylmethanofuran dehydrogenase subunit A: QC632_06010, QC632_17040; formylmethanofuran dehydrogenase subunit B: QC632_06015; formylmethanofuran dehydrogenase subunit C: QC632_06000.
* Pyruvate => Phosphoenolpyruvate. ATP + Pyruvate + H2O <=> AMP + Phosphoenolpyruvate + Orthophosphate (R00199, EC 2.7.9.2). Catalysed by pyruvate, water dikinase: ppsA (QC632_16285).
* 5,6,7,8-Tetrahydromethanopterin + Formaldehyde => 5,10-Methylenetetrahydromethanopterin. 5,6,7,8-Tetrahydromethanopterin + Formaldehyde <=> 5,10-Methylenetetrahydromethanopterin + H2O (R08058, EC 4.2.1.147). Catalysed by 5,6,7,8-tetrahydromethanopterin hydro-lyase: fae (QC632_01105), fae (QC632_16090), fae (QC632_21330).

Other genes on the map
* QC632_14570: MxaK protein [K16258]

Name of this pathway: Methane metabolism - Methylomonas sp. UP202
KEGG pathway meup00680
Class: Metabolism > Energy metabolism

Methane is metabolized principally by methanotrophs and methanogens in the global carbon cycle. Methanotrophs consume methane as the only source of carbon, while methanogens produce methane as a metabolic byproduct. Methylotrophs, which are microorganisms that can obtain energy for growth by oxidizing one-carbon compounds, such as methanol and methane, are situated between methanotrophs and methanogens. Methanogens can obtain energy for growth by converting a limited number of substrates to methane under anaerobic conditions. Three types of methanogenic pathways are known: CO2 to methane, methanol to methane, and acetate to methane. Methanogens use 2-mercaptoethanesulfonate (CoM; coenzyme M) as the terminal methyl carrier in methanogenesis and have four enzymes for CoM biosynthesis. Coenzyme B-Coenzyme M heterodisulfide reductase (Hdr), requiring for the final reaction steps of methanogenic pathway, is divided into two types: cytoplasmic HdrABC in most methanogens and membrane-bound HdrED in Methanosarcina species. In methanotrophs and methyltrophs methane is oxidized to form formaldehyde, which is at the diverging point for further oxidation to CO2 for energy source and assimilation for biosynthesis. There are three pathways that convert formaldehyde to C2 or C3 compounds: serine pathway, ribulose monophosphate pathway, and xylulose monophosphate pathway. The first two pathways are found in prokaryotes and the third is found in yeast. As a special case of methylotrophs, various amines can be used as carbon sources in trimethylamine metabolism.

Modules complete in this genome
* Serine biosynthesis, glycerate-3P => serine (M00020)
* Methane oxidation, methanotroph, methane => formaldehyde (M00174)
